mycoides_protein (tomstoten/bionetwork_project): Riboflavin metabolism
Organism: an organism or community that the file does not name
4 reactions and 10 genes.
The model file names no subsystems; reactions are grouped by the subsystem or pathway that their identifiers have in BiGG, VMH, KEGG or MetaCyc, so a group may be only a fragment of its pathway.
Identifiers like clt:CM240_0372 are KEGG genes, often of other species, which seem to stand in for this genome's matching genes.

reaction | equation | compartment | EC | gene rule | PMID
rxn31834_c: 5-amino-6-(5-phosphoribitylamino)uracil phosphatase | H2O + 5-Amino-6--5-phosphoribitylaminouracil → Phosphate + 4--1-D-Ribitylamino-5-aminouracil | cytosol | 3.1.3.-, 3.1.3.104 | clt:CM240_0372 or mml:MLC_7450 or msyr:CXP39_00550 or msyr:CXP39_03260 or esx:ESOMN_v1c01230 or mcou:NCTC10179_00512 or ment:CS528_00910 | -
rxn32424_c: ATP:riboflavin 5'-phosphotransferase | Riboflavin + ATP ⇌ FMN + ADP | cytosol | 2.7.1.26 | sbr:SY1_23010 or mml:MLC_3260 or mml:MLC_1020 | -
rxn33129_c: ATP:FMN adenylyltransferase | ATP + FMN → PPi + FAD | cytosol | 2.7.7.2 | sbr:SY1_23010 or mml:MLC_3260 or mml:MLC_1020 | -
rxn33436_c: Fad Pyrophosphatase | H2O + FAD → AMP + FMN + 2 H+ | cytosol | 3.6.1.18, 3.6.1.9 | - | -

Genes: clt:CM240_0372, mml:MLC_7450, msyr:CXP39_00550, msyr:CXP39_03260, esx:ESOMN_v1c01230, mcou:NCTC10179_00512, ment:CS528_00910, sbr:SY1_23010, mml:MLC_3260, mml:MLC_1020